One subsystem of Alcanivorax-pacificus (paromita98/RECONSTRUCTION-OF-GENOME-SCALE-METABOLIC-MODEL), a genome-scale metabolic model of Isoalcanivorax pacificus: 4 reactions and 2 genes.

1. L-Tryptophan:2-oxoglutarate aminotransferase, EC 2.6.1.1, 2.6.1.57, 2.6.1.27
   2-Oxoglutarate + L-Tryptophan <=> L-Glutamate + Indolepyruvate  (cytosol)
   Genes: NZ_CP004387_1_2312459_2313628 or NZ_CP004387_1_766804_765707

2. 5-Hydroxy-L-tryptophan:2-oxoglutarate aminotransferase, EC 2.6.1.1, 2.6.1.57, 2.6.1.27
   2-Oxoglutarate + 5-Hydroxy-L-tryptophan <=> L-Glutamate + 5-Hydroxyindolepyruvate  (cytosol)
   Genes: NZ_CP004387_1_2312459_2313628 or NZ_CP004387_1_766804_765707

3. 3-(indol-3-yl)pyruvate carboxy-lyase [(2-indol-3-yl)acetaldehyde-forming], EC 4.1.1.43
   H+ + Indolepyruvate => CO2 + Indoleacetaldehyde  (cytosol)

4. indole-3-acetaldehyde:oxygen oxidoreductase, EC 1.2.3.7
   H2O + O2 + Indoleacetaldehyde => H+ + H2O2 + Indoleacetate  (cytosol)

Subsystem: indole-3-acetate biosynthesis VI (bacteria)